Transport in an organism or community that the file does not name
Subsystem of bin_45 (hariszaf/microbetag), a genome-scale metabolic model of an organism or community that the file does not name. It holds 74 reactions and 7 genes.
The model file names no subsystems; reactions are grouped by the subsystem or pathway that their identifiers have in BiGG, VMH, KEGG or MetaCyc, so a group may be only a fragment of its pathway.

1. Lead (Pb+2) ABC transporter
   Pb [cytosol] + H2O [cytosol] + ATP [cytosol] → Phosphate [cytosol] + Pb [extracellular space] + ADP [cytosol] + H+ [cytosol]
   Genes: bin_45.peg.252

2. oligopeptide-transporting ATPase, EC 3.6.3.23, 3.A.1.5.-
   L-alanylglycine [extracellular space] + H2O [cytosol] + ATP [cytosol] → L-alanylglycine [cytosol] + ADP [cytosol] + Phosphate [cytosol] + H+ [cytosol]
   Genes: bin_45.peg.236

3. Dipeptide transport via ABC system (ala-thr), EC 3.A.1.5.-
   ala-L-Thr-L [extracellular space] + H2O [cytosol] + ATP [cytosol] → ala-L-Thr-L [cytosol] + ADP [cytosol] + Phosphate [cytosol] + H+ [cytosol]
   Genes: bin_45.peg.236

4. Dipeptide transport via ABC system (ala-glu), EC 3.A.1.5.-
   ala-L-glu-L [extracellular space] + H2O [cytosol] + ATP [cytosol] → ala-L-glu-L [cytosol] + ADP [cytosol] + Phosphate [cytosol] + H+ [cytosol]
   Genes: bin_45.peg.236

5. Cadmium-translocating P-type ATPase, EC 3.6.3.3, 3.6.3.46, 3.A.3.-.-
   Cd2+ [cytosol] + H2O [cytosol] + ATP [cytosol] → Cd2+ [extracellular space] + ADP [cytosol] + Phosphate [cytosol] + H+ [cytosol]
   Genes: bin_45.peg.252

6. oligopeptide-transporting ATPase, EC 3.6.3.23, 3.A.1.5.-
   Cys-Gly [extracellular space] + H2O [cytosol] + ATP [cytosol] → Cys-Gly [cytosol] + ADP [cytosol] + Phosphate [cytosol] + H+ [cytosol]
   Genes: bin_45.peg.236

7. oligopeptide-transporting ATPase, EC 3.6.3.23, 3.A.1.5.-
   Gly-Met [extracellular space] + H2O [cytosol] + ATP [cytosol] → Gly-Met [cytosol] + ADP [cytosol] + Phosphate [cytosol] + H+ [cytosol]
   Genes: bin_45.peg.236

8. cytochrome oxidase bo3 (ubiquinol-8: 2.5 protons)
   0.5 O2 [cytosol] + Ubiquinol-8 [cytosol] + 2.5 H+ [cytosol] → 2.5 H+ [extracellular space] + Ubiquinone-8 [cytosol] + H2O [cytosol]
   Genes: bin_45.peg.521 or bin_45.peg.523 or bin_45.peg.524 or bin_45.peg.522

9. oligopeptide-transporting ATPase, EC 3.6.3.23, 3.A.1.5.-
   ala-L-asp-L [extracellular space] + H2O [cytosol] + ATP [cytosol] → ala-L-asp-L [cytosol] + ADP [cytosol] + Phosphate [cytosol] + H+ [cytosol]
   Genes: bin_45.peg.236

10. Gly-Phe ABC transporters, EC 3.A.1.5.-
   Gly-Phe [extracellular space] + H2O [cytosol] + ATP [cytosol] → ADP [cytosol] + Phosphate [cytosol] + H+ [cytosol] + Gly-Phe [cytosol]
   Genes: bin_45.peg.236

11. Gly-Cys ABC transporters, EC 3.A.1.5.-
   Gly-Cys [extracellular space] + H2O [cytosol] + ATP [cytosol] → ADP [cytosol] + Phosphate [cytosol] + H+ [cytosol] + Gly-Cys [cytosol]
   Genes: bin_45.peg.236

12. oligopeptide-transporting ATPase, EC 3.6.3.23, 3.A.1.5.-
   Gly-Gln [extracellular space] + H2O [cytosol] + ATP [cytosol] → ADP [cytosol] + Phosphate [cytosol] + H+ [cytosol] + Gly-Gln [cytosol]
   Genes: bin_45.peg.236

13. Gly-Try ABC transporters, EC 3.A.1.5.-
   Gly-Tyr [extracellular space] + H2O [cytosol] + ATP [cytosol] → ADP [cytosol] + Phosphate [cytosol] + H+ [cytosol] + Gly-Tyr [cytosol]
   Genes: bin_45.peg.236

14. Mercury (Hg+2) ABC transporter (periplasm)
   Hg2+ [cytosol] + H2O [cytosol] + ATP [cytosol] → Hg2+ [extracellular space] + ADP [cytosol] + Phosphate [cytosol] + H+ [cytosol]
   Genes: bin_45.peg.252

15. oligopeptide-transporting ATPase, EC 3.6.3.23, 3.A.1.5.-
   Ala-Leu [extracellular space] + H2O [cytosol] + ATP [cytosol] → ADP [cytosol] + Phosphate [cytosol] + H+ [cytosol] + Ala-Leu [cytosol]
   Genes: bin_45.peg.236

16. oligopeptide-transporting ATPase, EC 3.6.3.23
   gly-asp-L [extracellular space] + H2O [cytosol] + ATP [cytosol] → ADP [cytosol] + Phosphate [cytosol] + H+ [cytosol] + gly-asp-L [cytosol]
   Genes: bin_45.peg.236

17. cytochrome oxidase bd (menaquinol-8: 2 protons) (periplasm)
   0.5 O2 [cytosol] + 2 H+ [cytosol] + Menaquinol 8 [cytosol] → H2O [cytosol] + 2 H+ [extracellular space] + Menaquinone 8 [cytosol]
   Genes: bin_45.peg.523 or bin_45.peg.524 or bin_45.peg.522 or bin_45.peg.521

18. Dipeptide transport via ABC system (gly-pro-L), EC 3.A.1.5.-
   gly-pro-L [extracellular space] + H2O [cytosol] + ATP [cytosol] → ADP [cytosol] + Phosphate [cytosol] + H+ [cytosol] + gly-pro-L [cytosol]
   Genes: bin_45.peg.236

19. Gly-Leu ABC transporters, EC 3.A.1.5.-
   Gly-Leu [extracellular space] + H2O [cytosol] + ATP [cytosol] → ADP [cytosol] + Phosphate [cytosol] + H+ [cytosol] + Gly-Leu [cytosol]
   Genes: bin_45.peg.236

20. Dipeptide transport via ABC system (gly-glu)
   gly-glu-L [extracellular space] + H2O [cytosol] + ATP [cytosol] → ADP [cytosol] + Phosphate [cytosol] + H+ [cytosol] + gly-glu-L [cytosol]
   Genes: bin_45.peg.236

21. oligopeptide-transporting ATPase, EC 3.6.3.23, 3.A.1.5.-
   Ala-Gln [extracellular space] + H2O [cytosol] + ATP [cytosol] → ADP [cytosol] + Phosphate [cytosol] + H+ [cytosol] + Ala-Gln [cytosol]
   Genes: bin_45.peg.236

22. Dipeptide transport via ABC system (met-ala), EC 3.A.1.5.-
   met-L-ala-L [extracellular space] + H2O [cytosol] + ATP [cytosol] → ADP [cytosol] + Phosphate [cytosol] + H+ [cytosol] + met-L-ala-L [cytosol]
   Genes: bin_45.peg.236

23. Dipeptide transport via ABC system (gly-asn), EC 3.A.1.5.-
   gly-asn-L [extracellular space] + H2O [cytosol] + ATP [cytosol] → gly-asn-L [cytosol] + ADP [cytosol] + Phosphate [cytosol] + H+ [cytosol]
   Genes: bin_45.peg.236

24. Potassium uptake, EC 1.A.1.-.-
   K+ [extracellular space] ⇌ K+ [cytosol]
   Genes: bin_45.peg.541

25. oligopeptide-transporting ATPase, EC 3.6.3.23, 3.A.1.5.-
   Ala-His [extracellular space] + H2O [cytosol] + ATP [cytosol] → ADP [cytosol] + Phosphate [cytosol] + H+ [cytosol] + Ala-His [cytosol]
   Genes: bin_45.peg.236

26. H2Ot5
   H2O [cytosol] → H2O [extracellular space]

27. Mg2+-importing ATPase, EC 3.6.3.2, 7.2.2.m
   Mg [extracellular space] + H2O [cytosol] + ATP [cytosol] → Mg [cytosol] + ADP [cytosol] + Phosphate [cytosol] + H+ [cytosol]

28. ATP phosphohydrolase (ferric-ion-transporting), EC 3.6.3.30, 7.2.2.e
   fe3 [extracellular space] + H2O [cytosol] + ATP [cytosol] → fe3 [cytosol] + ADP [cytosol] + Phosphate [cytosol] + H+ [cytosol]

29. O2 transport via diffusion
   O2 [extracellular space] ⇌ O2 [cytosol]

30. Methanol diffusion
   Methanol [extracellular space] ⇌ Methanol [cytosol]

31. CO2 transporter via diffusion
   CO2 [extracellular space] ⇌ CO2 [cytosol]

32. 4-Hydroxybenzoate transport via proton symport
   H+ [extracellular space] + 4-Hydroxybenzoate [extracellular space] → 4-Hydroxybenzoate [cytosol] + H+ [cytosol]

33. AMP transport in/out via proton symport
   AMP [extracellular space] + H+ [extracellular space] → AMP [cytosol] + H+ [cytosol]

34. Glycogen transport via proton symport
   H+ [extracellular space] + Glycogen [extracellular space] → Glycogen [cytosol] + H+ [cytosol]

35. Transport of putrescine, extracellular
   H+ [extracellular space] + Putrescine [extracellular space] → H+ [cytosol] + Putrescine [cytosol]

36. calcium transport in/out via proton antiporter, EC 2.A.19.-.-
   Ca2+ [extracellular space] + H+ [cytosol] → Ca2+ [cytosol] + H+ [extracellular space]

37. GTP transport via diffusion (extracellular to periplasm)
   GTP [extracellular space] → GTP [cytosol]

38. Fatty acid (dodecanoate) transport via facilitated irreversible diffusion (extracellular to periplasm)
   ddca [extracellular space] → ddca [cytosol]

39. Transport of 7,8-diaminononanoate, extracellular
   7-8-Diaminononanoate [cytosol] + H+ [cytosol] → H+ [extracellular space] + 7-8-Diaminononanoate [extracellular space]

40. Tetrathionate transport in via proton symport
   H+ [extracellular space] + Tetrathionate [extracellular space] → Tetrathionate [cytosol] + H+ [cytosol]

41. S-adenosylmethionine permease SAM3
   S-Adenosyl-L-methionine [extracellular space] + H+ [extracellular space] → S-Adenosyl-L-methionine [cytosol] + H+ [cytosol]

42. Dephospho-CoA transporter
   2 H+ [extracellular space] + Dephospho-CoA [extracellular space] → 2 H+ [cytosol] + Dephospho-CoA [cytosol]

43. Branched chain amino acid:H+ symporter (Isoleucine)
   H+ [extracellular space] + L-Isoleucine [extracellular space] → H+ [cytosol] + L-Isoleucine [cytosol]

44. dTTP reversible uniport
   TTP [extracellular space] → TTP [cytosol]

45. spermidine transport via ABC system, EC 3.6.3.31
   H2O [cytosol] + ATP [cytosol] + Spermidine [extracellular space] → ADP [cytosol] + Phosphate [cytosol] + H+ [cytosol] + Spermidine [cytosol]

46. ARGt2
   L-Arginine [extracellular space] + H+ [extracellular space] → L-Arginine [cytosol] + H+ [cytosol]

47. riboflavin transport in via proton symport
   H+ [extracellular space] + Riboflavin [extracellular space] → H+ [cytosol] + Riboflavin [cytosol]

48. Heme transport via ABC system
   H2O [cytosol] + ATP [cytosol] + Heme [extracellular space] → ADP [cytosol] + Phosphate [cytosol] + Heme [cytosol] + H+ [cytosol]

49. cytosine transport in via proton symport
   H+ [extracellular space] + Cytosine [extracellular space] → Cytosine [cytosol] + H+ [cytosol]

50. Thiamine transporter
   H+ [extracellular space] + Thiamin [extracellular space] → Thiamin [cytosol] + H+ [cytosol]

51. L-lysine transport in via proton symport (periplasm)
   L-Lysine [extracellular space] + H+ [extracellular space] → L-Lysine [cytosol] + H+ [cytosol]

52. ZN2t4
   Zn2+ [extracellular space] + H+ [cytosol] + K+ [cytosol] → Zn2+ [cytosol] + H+ [extracellular space] + K+ [extracellular space]

53. L-tryptophan transport in via proton symport, EC 2.A.3.1.-
   L-Tryptophan [extracellular space] + H+ [extracellular space] → L-Tryptophan [cytosol] + H+ [cytosol]

54. NADP transporter
   NADP [extracellular space] → NADP [cytosol]

55. Tetradecanoate transport via proton symport
   H+ [extracellular space] + Myristic acid [extracellular space] → Myristic acid [cytosol] + H+ [cytosol]

56. cobalt (Co+2) transport via diffusion (extracellular to periplasm)
   Co2+ [extracellular space] → Co2+ [cytosol]

57. Transport of 8-amino-7-oxononanoate, extracellular
   H+ [extracellular space] + 8-Amino-7-oxononanoate [extracellular space] → H+ [cytosol] + 8-Amino-7-oxononanoate [cytosol]

58. M-diaminopimelic acid ABC transport (periplasm), EC 7.4.2.-
   H2O [cytosol] + ATP [cytosol] + meso-2,6-Diaminopimelate [extracellular space] → ADP [cytosol] + Phosphate [cytosol] + H+ [cytosol] + meso-2,6-Diaminopimelate [cytosol]

59. ABC-type manganese permease complex, EC 3.6.3.35, 3.A.1.15.-, 7.2.2.c
   H2O [cytosol] + ATP [cytosol] + Mn2+ [extracellular space] → ADP [cytosol] + Phosphate [cytosol] + Mn2+ [cytosol] + H+ [cytosol]

60. folate transport via proton simport
   H+ [extracellular space] + Folate [extracellular space] → H+ [cytosol] + Folate [cytosol]

61. adenine transport in via proton symport
   H+ [extracellular space] + Adenine [extracellular space] → H+ [cytosol] + Adenine [cytosol]

62. 2obut transporter (mitochondrial)
   2-Oxobutyrate [cytosol] → 2-Oxobutyrate [extracellular space]

63. 1,2 diacylglycerol transport via flipping (periplasm to cytoplasm, n-C18:0)
   1,2-Diacyl-sn-glycerol dioctadecanoyl [extracellular space] → 1,2-Diacyl-sn-glycerol dioctadecanoyl [cytosol]

64. Reduced glutathione via ABC system (periplasm), EC 7.4.2.i
   H2O [cytosol] + ATP [cytosol] + GSH [extracellular space] → ADP [cytosol] + Phosphate [cytosol] + GSH [cytosol] + H+ [cytosol]

65. D-alanyl-D-alanine (DalaDala) transport via ABC system (periplasm), EC 3.6.3.23
   H2O [cytosol] + ATP [cytosol] + Ala-Ala [extracellular space] → ADP [cytosol] + Phosphate [cytosol] + H+ [cytosol] + Ala-Ala [cytosol]

66. Chloride/proton antiport
   H+ [cytosol] + 2 Cl- [extracellular space] → H+ [extracellular space] + 2 Cl- [cytosol]

67. magnesium (Mg+2) transport in/out via proton antiport (periplasm)
   2 H+ [cytosol] + Mg [extracellular space] → 2 H+ [extracellular space] + Mg [cytosol]

68. TRANS-RXNBWI-115525
   H+ [cytosol] + fe3 [extracellular space] → H+ [extracellular space] + fe3 [cytosol]

69. Transport of Fe2+
   H+ [extracellular space] + Fe2+ [extracellular space] → H+ [cytosol] + Fe2+ [cytosol]

70. succinate transport via proton symport (2 H)
   Succinate [extracellular space] + 2 H+ [extracellular space] → Succinate [cytosol] + 2 H+ [cytosol]

71. Copper transport via ABC system
   Cu2+ [extracellular space] + H2O [cytosol] + ATP [cytosol] → Cu2+ [cytosol] + ADP [cytosol] + Phosphate [cytosol] + H+ [cytosol]
   Genes: bin_45.peg.252

72. Copper-transporting ATPase, EC 3.6.3.-, 3.6.3.4, 3.A.3.-.-
   H2O [cytosol] + ATP [cytosol] + Cu2+ [cytosol] → ADP [cytosol] + Phosphate [cytosol] + Cu2+ [extracellular space] + H+ [cytosol]
   Genes: bin_45.peg.252

73. cytochrome-aa oxidase (2 protons translocated)
   cytochrome-aa-red [cytosol] + 0.5 O2 [cytosol] + 4 H+ [cytosol] → cytochrome-aa-ox [cytosol] + H2O [cytosol] + 2 H+ [extracellular space]

74. cytochrome-aa reductase (menaquinol: 2 protons)
   Menaquinol 8 [cytosol] + cytochrome-aa-ox [cytosol] → 2 H+ [extracellular space] + Menaquinone 8 [cytosol] + cytochrome-aa-red [cytosol]

Genes: bin_45.peg.252, bin_45.peg.236, bin_45.peg.521, bin_45.peg.523, bin_45.peg.524, bin_45.peg.522, bin_45.peg.541